One subsystem of C_symbiosum (DriesClose/Validation-PaRMMoSaHN), a genome-scale metabolic model of an organism or community that the file does not name: 8 reactions and 6 genes.

reaction | equation | compartment | EC | gene rule | PMID
glutathione gamma-glutamylaminopeptidase | H2O + GSH -> L-Glutamate + Cys-Gly | cytosol | 3.4.19.13 | NOEMGP_01430 or NOEMGP_11030 or NOEMGP_12255 or NOEMGP_15245 or NOEMGP_22290 | -
L-Cysteine hydrogen-sulfide-lyase (deaminating; pyruvate-forming) | H2O + L-Cysteine -> H+ + Pyruvate + NH3 + H2S | cytosol | 4.4.1.1, 4.2.1.15 | NOEMGP_01710 | -
L-Cystine L-Cysteine-lyase (deaminating) | H2O + L-Cystine <-> Pyruvate + NH3 + Thiocysteine | cytosol | 4.4.1.1, 4.2.1.15 | NOEMGP_01710 | -
Cystathionine L-homocysteine-lyase (deaminating) | H2O + Cystathionine -> Pyruvate + NH3 + Homocysteine | cytosol | 4.4.1.13, 4.4.1.6, 4.4.1.8 | NOEMGP_01710 | -
Selenocystathionine L-homocysteine-lyase (deaminating) | H2O + Selenocystathionine -> Pyruvate + NH3 + Selenohomocysteine | cytosol | 4.4.1.13, 4.4.1.6, 4.4.1.8 | NOEMGP_01710 | -
S-Alkyl-L-cysteine alkylthiol-lyase (deaminating) | H2O + H+ + S-Alkyl-L-cysteine -> Pyruvate + NH3 + Alkyl thiol | cytosol | 4.4.1.13, 4.4.1.6, 4.4.1.8 | NOEMGP_01710 | -
RS-CH2-CH(NH3+)COO- thiol-lyase (deaminating) | H2O + H+ + S-Aryl-L-cysteine -> Pyruvate + NH3 + RSH | cytosol | 4.4.1.13, 4.4.1.6, 4.4.1.8 | NOEMGP_01710 | -
L-cystathionine L-homocysteine-lyase (deaminating; pyruvate-forming) | H2O + (2R)-2-azaniumyl-4-{[(2R)-2-azaniumyl-2-carboxylatoethyl]sulfanyl}butanoate -> Pyruvate + NH3 + Homocysteine | cytosol | 4.4.1.13, 4.4.1.6, 4.4.1.8 | NOEMGP_01710 | -

Genes: NOEMGP_01430, NOEMGP_11030, NOEMGP_12255, NOEMGP_15245, NOEMGP_22290, NOEMGP_01710

Subsystem: glutathione-mediated detoxification I